A KEGG organism pathway
Organism: Plantactinospora sp. KBS50 (Prokaryotes > Bacteria > Actinomycetota > Plantactinospora)
Projected from a reference pathway through KEGG orthologs, so not all of it need apply to this organism.

Reactions:
di-trans,poly-cis-Undecaprenyl diphosphate => di-trans,poly-cis-Undecaprenyl phosphate. di-trans,poly-cis-Undecaprenyl diphosphate + H2O <=> di-trans,poly-cis-Undecaprenyl phosphate + Orthophosphate (R05627, EC 3.6.1.27). Catalysed by undecaprenyl-diphosphatase: CIK06_13870.
D-Alanine + (DAG)1 (Glc)2 (GlcNAc)1 (Gro)2 (*)1 (P)2 => (Ala)1 (DAG)1 (Glc)2 (GlcNAc)1 (Gro)2 (*)1 (P)2. ATP + D-Alanine + G13185 <=> AMP + Diphosphate + G13186 (R12812, EC 6.1.1.13). Catalysed by D-alanine--poly(phosphoribitol) ligase subunit 1: CIK06_09135.
D-Alanine + (DAG)1 (Gal)2 (Glc)1 (Gro)2 (*)1 (P)2 => (Ala)1 (DAG)1 (Gal)2 (Glc)1 (Gro)2 (*)1 (P)2. ATP + D-Alanine + G13192 <=> AMP + Diphosphate + G13193 (R12904, EC 6.1.1.13). Catalysed by D-alanine--poly(phosphoribitol) ligase subunit 1: CIK06_09135.
N-Acetyl-alpha-D-glucosaminyl-diphospho-ditrans,octacis-undecaprenol + UDP-N-acetyl-D-mannosamine => N-Acetyl-beta-D-mannosaminyl-(1->4)-N-acetyl-alpha-D-glucosaminyl-diphospho-ditrans,octacis-undecaprenol. UDP-N-acetyl-D-mannosamine + N-Acetyl-alpha-D-glucosaminyl-diphospho-ditrans,octacis-undecaprenol <=> N-Acetyl-beta-D-mannosaminyl-(1->4)-N-acetyl-alpha-D-glucosaminyl-diphospho-ditrans,octacis-undecaprenol + UDP (R06129, EC 2.4.1.187). Catalysed by N-acetylglucosaminyldiphosphoundecaprenol N-acetyl-beta-D-mannosaminyltransferase: CIK06_00425.
CDP-glycerol + 4-O-[(2R)-1-Glycerophospho]-N-acetyl-beta-D-mannosaminyl-(1->4)-N-acetyl-alpha-D-glucosaminyl-diphospho-ditrans,octacis-undecaprenol => PolyGroP-WTA. n CDP-glycerol + 4-O-[(2R)-1-Glycerophospho]-N-acetyl-beta-D-mannosaminyl-(1->4)-N-acetyl-alpha-D-glucosaminyl-diphospho-ditrans,octacis-undecaprenol <=> n CMP + PolyGroP-WTA (R12861, EC 2.7.8.12). Catalysed by CDP-glycerol glycerophosphotransferase: CIK06_02815.
D-Alanine + alpha-Glycosylated WTA => (Ala)1 (Glc)1 (GlcNAc)1 (Gro)2 (ManNAc)1 (*)1 (P)2 (PP-Und)1. ATP + D-Alanine + alpha-Glycosylated WTA <=> AMP + Diphosphate + G13180 (R12863, EC 6.1.1.13). Catalysed by D-alanine--poly(phosphoribitol) ligase subunit 1: CIK06_09135.
D-Alanine + beta-Glycosylated WTA => (Ala)1 (Glc)1 (GlcNAc)1 (Gro)1 (ManNAc)1 (Rib-ol)2 (*)1 (P)3 (PP-Und)1. ATP + D-Alanine + beta-Glycosylated WTA <=> AMP + Diphosphate + G13171 (R12867, EC 6.1.1.13). Catalysed by D-alanine--poly(phosphoribitol) ligase subunit 1: CIK06_09135.
D-Alanine + alpha-O-GlcNAcylated WTA => (Ala)1 (GlcNAc)2 (Gro)2 (ManNAc)1 (Rib-ol)1 (*)1 (P)3 (PP-Und)1. ATP + D-Alanine + alpha-O-GlcNAcylated WTA <=> AMP + Diphosphate + G13175 (R12871, EC 6.1.1.13). Catalysed by D-alanine--poly(phosphoribitol) ligase subunit 1: CIK06_09135.
D-Alanine + beta-O-GlcNAcylated WTA => (Ala)1 (GlcNAc)2 (Gro)2 (ManNAc)1 (Rib-ol)1 (*)1 (P)3 (PP-Und)1. ATP + D-Alanine + beta-O-GlcNAcylated WTA <=> AMP + Diphosphate + G13177 (R12873, EC 6.1.1.13). Catalysed by D-alanine--poly(phosphoribitol) ligase subunit 1: CIK06_09135.
D-Alanine + (GlcNAc)2 (Gro)2 (ManNAc)1 (Rib-ol)1 (*)1 (P)3 (PP-Und)1 => (Ala)1 (GlcNAc)2 (Gro)2 (ManNAc)1 (Rib-ol)1 (*)1 (P)3 (PP-Und)1. ATP + D-Alanine + G13178 <=> AMP + Diphosphate + G13179 (R12875, EC 6.1.1.13). Catalysed by D-alanine--poly(phosphoribitol) ligase subunit 1: CIK06_09135.
UDP-D-glucose + 1,2-Diacyl-sn-glycerol => beta-Glc-DAG. UDP-D-glucose + 1,2-Diacyl-sn-glycerol <=> UDP + beta-Glc-DAG (R12898, EC 2.4.1.315). Catalysed by processive 1,2-diacylglycerol beta-glucosyltransferase: CIK06_14755.
UDP-D-glucose + beta-Glc-DAG => Glc2-DAG. UDP-D-glucose + beta-Glc-DAG <=> UDP + Glc2-DAG (R12899, EC 2.4.1.315). Catalysed by processive 1,2-diacylglycerol beta-glucosyltransferase: CIK06_14755.

Other genes on the map:
CIK06_04565: transcriptional regulator [K01005; EC 2.7.8.-]
CIK06_14970: hypothetical protein [K01005; EC 2.7.8.-]
CIK06_23240: transcriptional regulator [K01005; EC 2.7.8.-]

Name of this pathway: Teichoic acid biosynthesis - Plantactinospora sp. KBS50
KEGG pathway plk00552
Class: Metabolism > Glycan biosynthesis and metabolism

Teichoic acids (TAs) are a class of cell surface glycopolymers found in the cell wall of Gram-positive bacteria. They are anionic polymers consisting of glycerol phosphate (GroP) or ribitol phosphate (RboP) repeat units linked by phosphodiester bonds. There are two types of teichoic acids: wall teichoic acid (WTA), which is attached to peptidoglycan by a disaccharide linkage unit, and lipoteichoic acid (LTA), which is attached to the plasma membrane by the Glc-DAG anchor. The repat units of both WTA and LTA may further be modified by glycosyl residues and/or D-alanine esters, generating structural variations.
